A KEGG organism pathway
Organism: Campylobacter rectus (Prokaryotes > Bacteria > Campylobacterota > Campylobacter) (part 1 of 2)
Derived from the reference map by orthology, which does not show that the pathway is active here.

Reaction sequence 1:
(1) Pyruvate <=> (S)-2-Acetolactate. (S)-2-Acetolactate + CO2 <=> 2 Pyruvate (R00226, EC 2.2.1.6). Catalysed by acetolactate synthase I/II/III large subunit: ilvI (CRECT_1155); acetolactate synthase I/III small subunit: ilvH (CRECT_1154).
(2) (S)-2-Acetolactate <=> 3-Hydroxy-3-methyl-2-oxobutanoic acid (R05071, EC 1.1.1.86). Catalysed by ketol-acid reductoisomerase: ilvC (CRECT_0905).
(3) 3-Hydroxy-3-methyl-2-oxobutanoic acid <=> (R)-2,3-Dihydroxy-3-methylbutanoate. (R)-2,3-Dihydroxy-3-methylbutanoate + NADP+ <=> 3-Hydroxy-3-methyl-2-oxobutanoic acid + NADPH + H+ (R04440, EC 1.1.1.86). Catalysed by ketol-acid reductoisomerase: ilvC.
Alternative to steps 2-3: (S)-2-Acetolactate => (R)-2,3-Dihydroxy-3-methylbutanoate. (R)-2,3-Dihydroxy-3-methylbutanoate + NADP+ <=> (S)-2-Acetolactate + NADPH + H+ (R04439, EC 1.1.1.86). Catalysed by ketol-acid reductoisomerase: ilvC.
(4) (R)-2,3-Dihydroxy-3-methylbutanoate <=> 3-Methyl-2-oxobutanoic acid. (R)-2,3-Dihydroxy-3-methylbutanoate <=> 3-Methyl-2-oxobutanoic acid + H2O (R04441, EC 4.2.1.9). Catalysed by dihydroxy-acid dehydratase: ilvD (CRECT_2403).
(5) 3-Methyl-2-oxobutanoic acid <=> L-Valine. L-Valine + 2-Oxoglutarate <=> 3-Methyl-2-oxobutanoic acid + L-Glutamate (R01214, EC 2.6.1.42). Catalysed by branched-chain amino acid aminotransferase: ilvE (CRECT_2200).
(6) New starting compound: 2-Oxobutanoate <=> (S)-2-Aceto-2-hydroxybutanoate. Pyruvate + 2-Oxobutanoate <=> (S)-2-Aceto-2-hydroxybutanoate + CO2 (R08648, EC 2.2.1.6). Catalysed by acetolactate synthase I/II/III large subunit: ilvI; acetolactate synthase I/III small subunit: ilvH.
(7) (S)-2-Aceto-2-hydroxybutanoate <=> (R)-3-Hydroxy-3-methyl-2-oxopentanoate (R05069, EC 1.1.1.86). Catalysed by ketol-acid reductoisomerase: ilvC.
(8) (R)-3-Hydroxy-3-methyl-2-oxopentanoate <=> (R)-2,3-Dihydroxy-3-methylpentanoate. (R)-2,3-Dihydroxy-3-methylpentanoate + NADP+ <=> (R)-3-Hydroxy-3-methyl-2-oxopentanoate + NADPH + H+ (R05068, EC 1.1.1.86). Catalysed by ketol-acid reductoisomerase: ilvC.
(9) (R)-2,3-Dihydroxy-3-methylpentanoate <=> (S)-3-Methyl-2-oxopentanoic acid. (R)-2,3-Dihydroxy-3-methylpentanoate <=> (S)-3-Methyl-2-oxopentanoic acid + H2O (R05070, EC 4.2.1.9). Catalysed by dihydroxy-acid dehydratase: ilvD.
(10) (S)-3-Methyl-2-oxopentanoic acid <=> L-Isoleucine. L-Isoleucine + 2-Oxoglutarate <=> (S)-3-Methyl-2-oxopentanoic acid + L-Glutamate (R02199, EC 2.6.1.42). Catalysed by branched-chain amino acid aminotransferase: ilvE.

Reaction sequence 2:
(1) 5-Phospho-alpha-D-ribose 1-diphosphate <=> 1-(5-Phospho-D-ribosyl)-ATP. 1-(5-Phospho-D-ribosyl)-ATP + Diphosphate <=> ATP + 5-Phospho-alpha-D-ribose 1-diphosphate (R01071, EC 2.4.2.17). Catalysed by ATP phosphoribosyltransferase: hisG(S) (CRECT_0442).
(2) 1-(5-Phospho-D-ribosyl)-ATP <=> Phosphoribosyl-AMP. 1-(5-Phospho-D-ribosyl)-ATP + H2O <=> Phosphoribosyl-AMP + Diphosphate (R04035, EC 3.6.1.31). Catalysed by phosphoribosyl-AMP cyclohydrolase / phosphoribosyl-ATP pyrophosphohydrolase: hisIE (CRECT_2198).
(3) Phosphoribosyl-AMP <=> 5-(5-Phospho-D-ribosylaminoformimino)-1-(5-phosphoribosyl)-imidazole-4-carboxamide. Phosphoribosyl-AMP + H2O <=> 5-(5-Phospho-D-ribosylaminoformimino)-1-(5-phosphoribosyl)-imidazole-4-carboxamide (R04037, EC 3.5.4.19). Catalysed by phosphoribosyl-AMP cyclohydrolase / phosphoribosyl-ATP pyrophosphohydrolase: hisIE.
(4) 5-(5-Phospho-D-ribosylaminoformimino)-1-(5-phosphoribosyl)-imidazole-4-carboxamide <=> N-(5'-Phospho-D-1'-ribulosylformimino)-5-amino-1-(5''-phospho-D-ribosyl)-4-imidazolecarboxamide (R04640, EC 5.3.1.16). Catalysed by phosphoribosylformimino-5-aminoimidazole carboxamide ribotide isomerase: hisA (CRECT_1668).
(5) N-(5'-Phospho-D-1'-ribulosylformimino)-5-amino-1-(5''-phospho-D-ribosyl)-4-imidazolecarboxamide <=> D-erythro-1-(Imidazol-4-yl)glycerol 3-phosphate. N-(5'-Phospho-D-1'-ribulosylformimino)-5-amino-1-(5''-phospho-D-ribosyl)-4-imidazolecarboxamide + L-Glutamine <=> D-erythro-1-(Imidazol-4-yl)glycerol 3-phosphate + 1-(5'-Phosphoribosyl)-5-amino-4-imidazolecarboxamide + L-Glutamate (R04558, EC 4.3.2.10). Catalysed by imidazole glycerol-phosphate synthase subunit HisF: hisF (CRECT_0022); imidazole glycerol-phosphate synthase subunit HisH: hisH (CRECT_1669).
(6) D-erythro-1-(Imidazol-4-yl)glycerol 3-phosphate <=> 3-(Imidazol-4-yl)-2-oxopropyl phosphate. D-erythro-1-(Imidazol-4-yl)glycerol 3-phosphate <=> 3-(Imidazol-4-yl)-2-oxopropyl phosphate + H2O (R03457, EC 4.2.1.19). Catalysed by imidazoleglycerol-phosphate dehydratase: hisB (CRECT_1584).
(7) 3-(Imidazol-4-yl)-2-oxopropyl phosphate <=> L-Histidinol phosphate. L-Histidinol phosphate + 2-Oxoglutarate <=> 3-(Imidazol-4-yl)-2-oxopropyl phosphate + L-Glutamate (R03243, EC 2.6.1.9). Catalysed by histidinol-phosphate aminotransferase: hisC (CRECT_2083).
(8) L-Histidinol phosphate <=> L-Histidinol. L-Histidinol phosphate + H2O <=> L-Histidinol + Orthophosphate (R03013, EC 3.1.3.15). Catalysed by histidinol-phosphatase (PHP family): hisJ (CRECT_1514).
(9) L-Histidinol <=> L-Histidinal. L-Histidinol + NAD+ <=> L-Histidinal + NADH + H+ (R03012, EC 1.1.1.23). Catalysed by histidinol dehydrogenase: hisD (CRECT_0942).
(10) L-Histidinal <=> L-Histidine. L-Histidinal + H2O + NAD+ <=> L-Histidine + NADH + H+ (R01163, EC 1.1.1.23). Catalysed by histidinol dehydrogenase: hisD.

Reaction sequence 3:
(1) L-Glutamate <=> L-Glutamyl-tRNA(Glu). tRNA(Glu) + L-Glutamate + ATP <=> L-Glutamyl-tRNA(Glu) + Diphosphate + AMP (R05578, EC 6.1.1.17). Catalysed by glutamyl-tRNA synthetase: gltX2 (CRECT_0266).
(2) L-Glutamyl-tRNA(Glu) <=> (S)-4-Amino-5-oxopentanoate. L-Glutamyl-tRNA(Glu) + NADPH + H+ <=> (S)-4-Amino-5-oxopentanoate + tRNA(Glu) + NADP+ (R04109, EC 1.2.1.70). Catalysed by glutamyl-tRNA reductase: hemA (CRECT_1012).
(3) (S)-4-Amino-5-oxopentanoate <=> 5-Aminolevulinate. 5-Aminolevulinate <=> (S)-4-Amino-5-oxopentanoate (R02272, EC 5.4.3.8). Catalysed by glutamate-1-semialdehyde 2,1-aminomutase: hemL (CRECT_1545).
(4) 5-Aminolevulinate <=> Porphobilinogen. 2 5-Aminolevulinate <=> Porphobilinogen + 2 H2O (R00036, EC 4.2.1.24). Catalysed by porphobilinogen synthase: hemB (CRECT_1831).
(5) Porphobilinogen <=> Hydroxymethylbilane. 4 Porphobilinogen + H2O <=> Hydroxymethylbilane + 4 Ammonia (R00084, EC 2.5.1.61). Catalysed by hydroxymethylbilane synthase: hemC (CRECT_1015).
(6) Hydroxymethylbilane <=> Uroporphyrinogen III. Hydroxymethylbilane <=> Uroporphyrinogen III + H2O (R03165, EC 4.2.1.75). Catalysed by uroporphyrinogen-III synthase: hemD (CRECT_0472).
(7) Uroporphyrinogen III <=> Coproporphyrinogen III. Uroporphyrinogen III <=> Coproporphyrinogen III + 4 CO2 (R03197, EC 4.1.1.37). Catalysed by uroporphyrinogen decarboxylase: hemE (CRECT_1926).
(8) Coproporphyrinogen III <=> Protoporphyrinogen IX. Coproporphyrinogen III + 2 S-Adenosyl-L-methionine <=> Protoporphyrinogen IX + 2 CO2 + 2 L-Methionine + 2 5'-Deoxyadenosine (R06895, EC 1.3.98.3). Catalysed by oxygen-independent coproporphyrinogen III oxidase: hemN2 (CRECT_1828).
(9) Protoporphyrinogen IX => Protoporphyrin. Protoporphyrinogen IX + 3 Acceptor <=> Protoporphyrin + 3 Reduced acceptor (R12605, EC 1.3.99.-). Catalysed by protoporphyrinogen IX oxidase: CRECT_2311.
(10) Protoporphyrin <=> Heme. Protoporphyrin + Fe2+ <=> Heme + 2 H+ (R00310, EC 4.98.1.1). Catalysed by protoporphyrin/coproporphyrin ferrochelatase: hemH (CRECT_1482).

Reaction sequence 4:
(1) Phosphoenolpyruvate + D-Erythrose 4-phosphate <=> 2-Dehydro-3-deoxy-D-arabino-heptonate 7-phosphate. Phosphoenolpyruvate + D-Erythrose 4-phosphate + H2O <=> 2-Dehydro-3-deoxy-D-arabino-heptonate 7-phosphate + Orthophosphate (R01826, EC 2.5.1.54). Catalysed by 3-deoxy-7-phosphoheptulonate synthase: aroG (CRECT_1286).
(2) 2-Dehydro-3-deoxy-D-arabino-heptonate 7-phosphate <=> 3-Dehydroquinate. 2-Dehydro-3-deoxy-D-arabino-heptonate 7-phosphate <=> 3-Dehydroquinate + Orthophosphate (R03083, EC 4.2.3.4). Catalysed by 3-dehydroquinate synthase: aroB (CRECT_1244).
(3) 3-Dehydroquinate <=> 3-Dehydroshikimate. 3-Dehydroquinate <=> 3-Dehydroshikimate + H2O (R03084, EC 4.2.1.10). Catalysed by 3-dehydroquinate dehydratase II: aroD (CRECT_0252).
(4) 3-Dehydroshikimate <=> Shikimate. Shikimate + NADP+ <=> 3-Dehydroshikimate + NADPH + H+ (R02413, EC 1.1.1.25). Catalysed by shikimate dehydrogenase: aroE (CRECT_0455).
(5) Shikimate <=> Shikimate 3-phosphate. ATP + Shikimate <=> ADP + Shikimate 3-phosphate (R02412, EC 2.7.1.71). Catalysed by shikimate kinase: aroK (CRECT_1655).
(6) Shikimate 3-phosphate <=> 5-O-(1-Carboxyvinyl)-3-phosphoshikimate. Phosphoenolpyruvate + Shikimate 3-phosphate <=> Orthophosphate + 5-O-(1-Carboxyvinyl)-3-phosphoshikimate (R03460, EC 2.5.1.19). Catalysed by 3-phosphoshikimate 1-carboxyvinyltransferase: aroA (CRECT_0549).
(7) 5-O-(1-Carboxyvinyl)-3-phosphoshikimate <=> Chorismate. 5-O-(1-Carboxyvinyl)-3-phosphoshikimate <=> Chorismate + Orthophosphate (R01714, EC 4.2.3.5). Catalysed by chorismate synthase: aroC (CRECT_2189).

Reaction sequence 5:
(1) Chorismate <=> Anthranilate. Chorismate + Ammonia <=> Anthranilate + Pyruvate + H2O (R00985, EC 4.1.3.27). Catalysed by anthranilate synthase/phosphoribosyltransferase: trpDG (CRECT_2043). Alternatively: Chorismate + L-Glutamine <=> Anthranilate + Pyruvate + L-Glutamate (R00986, EC 4.1.3.27). Catalysed by anthranilate synthase/phosphoribosyltransferase: trpDG.
(2) Anthranilate <=> N-(5-Phospho-D-ribosyl)anthranilate. N-(5-Phospho-D-ribosyl)anthranilate + Diphosphate <=> Anthranilate + 5-Phospho-alpha-D-ribose 1-diphosphate (R01073, EC 2.4.2.18). Catalysed by anthranilate synthase/phosphoribosyltransferase: trpDG.
(3) N-(5-Phospho-D-ribosyl)anthranilate <=> 1-(2-Carboxyphenylamino)-1-deoxy-D-ribulose 5-phosphate (R03509, EC 5.3.1.24). Catalysed by phosphoribosylanthranilate isomerase: trpF (CRECT_2044).
(4) 1-(2-Carboxyphenylamino)-1-deoxy-D-ribulose 5-phosphate <=> Indoleglycerol phosphate. 1-(2-Carboxyphenylamino)-1-deoxy-D-ribulose 5-phosphate <=> Indoleglycerol phosphate + CO2 + H2O (R03508, EC 4.1.1.48). Catalysed by indole-3-glycerol phosphate synthase: trpC (CRECT_1280).
(5) Indoleglycerol phosphate <=> L-Tryptophan. L-Serine + Indoleglycerol phosphate <=> L-Tryptophan + D-Glyceraldehyde 3-phosphate + H2O (R02722, EC 4.2.1.20). Catalysed by tryptophan synthase alpha chain: trpA (CRECT_2046); tryptophan synthase beta chain: trpB (CRECT_2045).

Reaction sequence 6:
(1) L-Aspartate <=> 4-Phospho-L-aspartate. ATP + L-Aspartate <=> ADP + 4-Phospho-L-aspartate (R00480, EC 2.7.2.4). Catalysed by aspartate kinase: lysC (CRECT_0921).
(2) 4-Phospho-L-aspartate <=> L-Aspartate 4-semialdehyde. L-Aspartate 4-semialdehyde + Orthophosphate + NADP+ <=> 4-Phospho-L-aspartate + NADPH + H+ (R02291, EC 1.2.1.11). Catalysed by aspartate-semialdehyde dehydrogenase: asd (CRECT_1937).
(3) L-Aspartate 4-semialdehyde <=> L-Homoserine. L-Homoserine + NAD+ <=> L-Aspartate 4-semialdehyde + NADH + H+ (R01773, EC 1.1.1.3). Catalysed by homoserine dehydrogenase: hom (CRECT_2135). Alternatively: L-Homoserine + NADP+ <=> L-Aspartate 4-semialdehyde + NADPH + H+ (R01775, EC 1.1.1.3). Catalysed by homoserine dehydrogenase: hom.
(4) L-Homoserine <=> O-Phospho-L-homoserine. ATP + L-Homoserine <=> ADP + O-Phospho-L-homoserine (R01771, EC 2.7.1.39). Catalysed by homoserine kinase: thrB (CRECT_1969).
(5) O-Phospho-L-homoserine <=> L-Threonine. O-Phospho-L-homoserine + H2O <=> L-Threonine + Orthophosphate (R01466, EC 4.2.3.1). Catalysed by threonine synthase: thrC (CRECT_1399).

Reaction sequence 7:
(1) 3-Methyl-2-oxobutanoic acid + Acetyl-CoA <=> alpha-Isopropylmalate. alpha-Isopropylmalate + CoA <=> Acetyl-CoA + 3-Methyl-2-oxobutanoic acid + H2O (R01213, EC 2.3.3.13). Catalysed by 2-isopropylmalate synthase: CRECT_1014, leuA (CRECT_1662).
(2) alpha-Isopropylmalate <=> (2R,3S)-3-Isopropylmalate. alpha-Isopropylmalate <=> 2-Isopropylmaleate + H2O (R03968, EC 4.2.1.33). Catalysed by 3-isopropylmalate/(R)-2-methylmalate dehydratase large subunit: leuC (CRECT_0206); 3-isopropylmalate/(R)-2-methylmalate dehydratase small subunit: leuD (CRECT_1086). Then: (2R,3S)-3-Isopropylmalate <=> 2-Isopropylmaleate + H2O (R04001, EC 4.2.1.33). Catalysed by 3-isopropylmalate/(R)-2-methylmalate dehydratase large subunit: leuC; 3-isopropylmalate/(R)-2-methylmalate dehydratase small subunit: leuD.
(3) (2R,3S)-3-Isopropylmalate => 4-Methyl-2-oxopentanoate. (2R,3S)-3-Isopropylmalate + NAD+ <=> (2S)-2-Isopropyl-3-oxosuccinate + NADH + H+ (R04426, EC 1.1.1.85). Catalysed by 3-isopropylmalate dehydrogenase: leuB (CRECT_1087). Then: 4-Methyl-2-oxopentanoate + CO2 <=> (2S)-2-Isopropyl-3-oxosuccinate (R01652). Non-enzymatic.

Reaction sequence 8:
(1) L-Serine <=> O-Acetyl-L-serine. L-Serine + Acetyl-CoA <=> O-Acetyl-L-serine + CoA (R00586, EC 2.3.1.30). Catalysed by serine O-acetyltransferase: cysE (CRECT_0773).
(2) O-Acetyl-L-serine + Hydrogen sulfide <=> L-Cysteine. O-Acetyl-L-serine + Hydrogen sulfide <=> L-Cysteine + Acetate (R00897, EC 2.5.1.47). Catalysed by cysteine synthase: cysK (CRECT_0772).

Reaction sequence 9 (genes listed for only part of it):
(1) GTP <=> 2,5-Diamino-6-(5-phospho-D-ribosylamino)pyrimidin-4(3H)-one. GTP + 4 H2O <=> Formate + 2,5-Diamino-6-(5-phospho-D-ribosylamino)pyrimidin-4(3H)-one + 2 Orthophosphate (R00425, EC 3.5.4.25). Catalysed by GTP cyclohydrolase II: ribA (CRECT_1832); 3,4-dihydroxy 2-butanone 4-phosphate synthase / GTP cyclohydrolase II: ribAB (CRECT_1265).
(2) 2,5-Diamino-6-(5-phospho-D-ribosylamino)pyrimidin-4(3H)-one <=> 5-Amino-6-(5'-phosphoribosylamino)uracil. 2,5-Diamino-6-(5-phospho-D-ribosylamino)pyrimidin-4(3H)-one + H2O <=> 5-Amino-6-(5'-phosphoribosylamino)uracil + Ammonia (R03459, EC 3.5.4.26). Catalysed by diaminohydroxyphosphoribosylaminopyrimidine deaminase / 5-amino-6-(5-phosphoribosylamino)uracil reductase: ribD (CRECT_0247).
(3) 5-Amino-6-(5'-phosphoribosylamino)uracil <=> 5-Amino-6-(5'-phospho-D-ribitylamino)uracil. 5-Amino-6-(5'-phospho-D-ribitylamino)uracil + NADP+ <=> 5-Amino-6-(5'-phosphoribosylamino)uracil + NADPH + H+ (R03458, EC 1.1.1.193). Catalysed by diaminohydroxyphosphoribosylaminopyrimidine deaminase / 5-amino-6-(5-phosphoribosylamino)uracil reductase: ribD.
(4) 5-Amino-6-(5'-phospho-D-ribitylamino)uracil <=> 5-Amino-6-(1-D-ribitylamino)uracil. Reaction R07280. No gene is listed for this step.
(5) New starting compound: D-Ribulose 5-phosphate <=> L-3,4-Dihydroxybutan-2-one 4-phosphate. D-Ribulose 5-phosphate <=> L-3,4-Dihydroxybutan-2-one 4-phosphate + Formate (R07281, EC 4.1.99.12). Catalysed by 3,4-dihydroxy 2-butanone 4-phosphate synthase / GTP cyclohydrolase II: ribAB.
(6) 5-Amino-6-(1-D-ribitylamino)uracil + L-3,4-Dihydroxybutan-2-one 4-phosphate <=> 6,7-Dimethyl-8-(D-ribityl)lumazine. 5-Amino-6-(1-D-ribitylamino)uracil + L-3,4-Dihydroxybutan-2-one 4-phosphate <=> 6,7-Dimethyl-8-(D-ribityl)lumazine + 2 H2O + Orthophosphate (R04457, EC 2.5.1.78). Catalysed by 6,7-dimethyl-8-ribityllumazine synthase: ribH (CRECT_1649).
(7) 6,7-Dimethyl-8-(D-ribityl)lumazine <=> Riboflavin. 2 6,7-Dimethyl-8-(D-ribityl)lumazine <=> Riboflavin + 5-Amino-6-(1-D-ribitylamino)uracil (R00066, EC 2.5.1.9). Catalysed by riboflavin synthase: ribE (CRECT_1779).
(8) Riboflavin <=> FMN. ATP + Riboflavin <=> ADP + FMN (R00549, EC 2.7.1.26). Catalysed by riboflavin kinase / FMN adenylyltransferase: ribF (CRECT_0927).
(9) FMN <=> FAD. ATP + FMN <=> Diphosphate + FAD (R00161, EC 2.7.7.2). Catalysed by riboflavin kinase / FMN adenylyltransferase: ribF.

Reaction sequence 10 (genes listed for only part of it):
(1) D-Glyceraldehyde 3-phosphate + Pyruvate <=> 1-Deoxy-D-xylulose 5-phosphate. Pyruvate + D-Glyceraldehyde 3-phosphate <=> 1-Deoxy-D-xylulose 5-phosphate + CO2 (R05636, EC 2.2.1.7). Catalysed by 1-deoxy-D-xylulose-5-phosphate synthase: dxs (CRECT_2079).
(2) 1-Deoxy-D-xylulose 5-phosphate <=> 2-C-Methyl-D-erythritol 4-phosphate. 2-C-Methyl-D-erythritol 4-phosphate + NADP+ <=> 1-Deoxy-D-xylulose 5-phosphate + NADPH + H+ (R05688, EC 1.1.1.267). Catalysed by 1-deoxy-D-xylulose-5-phosphate reductoisomerase: dxr (CRECT_0212).
(3) 2-C-Methyl-D-erythritol 4-phosphate <=> 4-(Cytidine 5'-diphospho)-2-C-methyl-D-erythritol. 2-C-Methyl-D-erythritol 4-phosphate + CTP <=> 4-(Cytidine 5'-diphospho)-2-C-methyl-D-erythritol + Diphosphate (R05633, EC 2.7.7.60). Catalysed by 2-C-methyl-D-erythritol 4-phosphate cytidylyltransferase / 2-C-methyl-D-erythritol 2,4-cyclodiphosphate synthase: ispDF (CRECT_0650).
(4) 4-(Cytidine 5'-diphospho)-2-C-methyl-D-erythritol <=> 2-Phospho-4-(cytidine 5'-diphospho)-2-C-methyl-D-erythritol. 4-(Cytidine 5'-diphospho)-2-C-methyl-D-erythritol + ATP <=> 2-Phospho-4-(cytidine 5'-diphospho)-2-C-methyl-D-erythritol + ADP (R05634, EC 2.7.1.148). Catalysed by 4-diphosphocytidyl-2-C-methyl-D-erythritol kinase: ispE (CRECT_0745).
(5) 2-Phospho-4-(cytidine 5'-diphospho)-2-C-methyl-D-erythritol <=> 2-C-Methyl-D-erythritol 2,4-cyclodiphosphate. 2-Phospho-4-(cytidine 5'-diphospho)-2-C-methyl-D-erythritol <=> 2-C-Methyl-D-erythritol 2,4-cyclodiphosphate + CMP (R05637, EC 4.6.1.12). Catalysed by 2-C-methyl-D-erythritol 4-phosphate cytidylyltransferase / 2-C-methyl-D-erythritol 2,4-cyclodiphosphate synthase: ispDF.
(6) 2-C-Methyl-D-erythritol 2,4-cyclodiphosphate <=> 1-Hydroxy-2-methyl-2-butenyl 4-diphosphate. 2-C-Methyl-D-erythritol 2,4-cyclodiphosphate + 2 Reduced ferredoxin <=> 1-Hydroxy-2-methyl-2-butenyl 4-diphosphate + H2O + 2 Oxidized ferredoxin (R08689, EC 1.17.7.1). Catalysed by (E)-4-hydroxy-3-methylbut-2-enyl-diphosphate synthase: ispG (CRECT_0808). Alternatively: 1-Hydroxy-2-methyl-2-butenyl 4-diphosphate + H2O + Oxidized flavodoxin <=> 2-C-Methyl-D-erythritol 2,4-cyclodiphosphate + Reduced flavodoxin (R10859, EC 1.17.7.3). Catalysed by (E)-4-hydroxy-3-methylbut-2-enyl-diphosphate synthase: ispG.
(7) 1-Hydroxy-2-methyl-2-butenyl 4-diphosphate <=> Isopentenyl diphosphate. 1-Hydroxy-2-methyl-2-butenyl 4-diphosphate + 2 Reduced ferredoxin + 2 H+ <=> Isopentenyl diphosphate + 2 Oxidized ferredoxin + H2O (R05884, EC 1.17.7.4). Catalysed by 4-hydroxy-3-methylbut-2-en-1-yl diphosphate reductase: ispH (CRECT_0550).
(8) Isopentenyl diphosphate <=> Dimethylallyl diphosphate. Reaction R01123. No gene is listed for this step.

Reaction sequence 11 (genes listed for only part of it):
(1) L-Aspartate <=> 4-Phospho-L-aspartate. Reaction R00480 (lysC), as in step 1 of reaction sequence 6.
(2) 4-Phospho-L-aspartate <=> L-Aspartate 4-semialdehyde. Reaction R02291 (asd), as in step 2 of reaction sequence 6.
(3) L-Aspartate 4-semialdehyde <=> (2S,4S)-4-Hydroxy-2,3,4,5-tetrahydrodipicolinate. L-Aspartate 4-semialdehyde + Pyruvate <=> (2S,4S)-4-Hydroxy-2,3,4,5-tetrahydrodipicolinate + H2O (R10147, EC 4.3.3.7). Catalysed by 4-hydroxy-tetrahydrodipicolinate synthase: dapA (CRECT_1197).
(4) (2S,4S)-4-Hydroxy-2,3,4,5-tetrahydrodipicolinate <=> 2,3,4,5-Tetrahydrodipicolinate. 2,3,4,5-Tetrahydrodipicolinate + NAD+ + H2O <=> (2S,4S)-4-Hydroxy-2,3,4,5-tetrahydrodipicolinate + NADH + H+ (R04198, EC 1.17.1.8). Catalysed by 4-hydroxy-tetrahydrodipicolinate reductase: dapB (CRECT_2144). Alternatively: 2,3,4,5-Tetrahydrodipicolinate + NADP+ + H2O <=> (2S,4S)-4-Hydroxy-2,3,4,5-tetrahydrodipicolinate + NADPH + H+ (R04199, EC 1.17.1.8). Catalysed by 4-hydroxy-tetrahydrodipicolinate reductase: dapB.
(5) 2,3,4,5-Tetrahydrodipicolinate <=> LL-2,6-Diaminoheptanedioate. Reaction R07613. No gene is listed for this step.
(6) LL-2,6-Diaminoheptanedioate <=> meso-2,6-Diaminoheptanedioate. Reaction R02735. No gene is listed for this step.
(7) meso-2,6-Diaminoheptanedioate <=> L-Lysine. meso-2,6-Diaminoheptanedioate <=> L-Lysine + CO2 (R00451, EC 4.1.1.20). Catalysed by diaminopimelate decarboxylase: lysA (CRECT_2085).

Reaction sequence 12 (genes listed for only part of it):
(1) Ammonia <=> L-Glutamine. ATP + L-Glutamate + Ammonia <=> ADP + Orthophosphate + L-Glutamine (R00253, EC 6.3.1.2). Catalysed by glutamine synthetase: glnA (CRECT_1515).
(2) L-Glutamine <=> Carbamoyl phosphate. 2 ATP + L-Glutamine + HCO3- + H2O <=> 2 ADP + Orthophosphate + L-Glutamate + Carbamoyl phosphate (R00575, EC 6.3.5.5). Catalysed by carbamoyl-phosphate synthase large subunit: carB (CRECT_2111); carbamoyl-phosphate synthase small subunit: carA (CRECT_0362).
(3) Carbamoyl phosphate <=> L-Citrulline. Carbamoyl phosphate + L-Ornithine <=> Orthophosphate + L-Citrulline (R01398, EC 2.1.3.3). Catalysed by ornithine carbamoyltransferase: argF (CRECT_1830).
(4) L-Citrulline <=> N-(L-Arginino)succinate. ATP + L-Citrulline + L-Aspartate <=> AMP + Diphosphate + N-(L-Arginino)succinate (R01954, EC 6.3.4.5). Catalysed by argininosuccinate synthase: argG (CRECT_1433).
(5) N-(L-Arginino)succinate <=> L-Arginine. N-(L-Arginino)succinate <=> Fumarate + L-Arginine (R01086, EC 4.3.2.1). Catalysed by argininosuccinate lyase: argH (CRECT_0541).
(6) L-Arginine <=> CO2 + Ammonia. Reaction R13308. No gene is listed for this step.

Reaction sequence 13 (genes listed for only part of it):
(1) Acetyl-CoA + Oxaloacetate <=> Citrate. Citrate + CoA <=> Acetyl-CoA + H2O + Oxaloacetate (R00351, EC 2.3.3.1). Catalysed by citrate synthase: gltA (CRECT_0220).
(2) Citrate <=> cis-Aconitate. Citrate <=> cis-Aconitate + H2O (R01325, EC 4.2.1.3). Catalysed by aconitate hydratase 2 / 2-methylisocitrate dehydratase: acnB (CRECT_1257).
(3) cis-Aconitate <=> Isocitrate. Isocitrate <=> cis-Aconitate + H2O (R01900, EC 4.2.1.3). Catalysed by aconitate hydratase 2 / 2-methylisocitrate dehydratase: acnB.
(4) Isocitrate <=> Glyoxylate. Reaction R00479. No gene is listed for this step.
(5) Acetyl-CoA + Glyoxylate => (S)-Malate. Reaction R00472 or R00473 then R10612. No gene is listed for this step.
(6) (S)-Malate <=> Oxaloacetate. (S)-Malate + NAD+ <=> Oxaloacetate + NADH + H+ (R00342, EC 1.1.1.37). Catalysed by malate dehydrogenase: mdh (CRECT_1217).

Reaction sequence 14 (genes listed for only part of it):
(1) L-Valine <=> 3-Methyl-2-oxobutanoic acid. Reaction R01214 (ilvE), as in step 5 of reaction sequence 1.
(2) 3-Methyl-2-oxobutanoic acid <=> 2-Dehydropantoate. 5,10-Methylenetetrahydrofolate + 3-Methyl-2-oxobutanoic acid + H2O <=> Tetrahydrofolate + 2-Dehydropantoate (R01226, EC 2.1.2.11). Catalysed by 3-methyl-2-oxobutanoate hydroxymethyltransferase: panB (CRECT_0621).
(3) 2-Dehydropantoate <=> (R)-Pantoate. Reaction R02472. No gene is listed for this step.
(4) New starting compound: L-Aspartate <=> beta-Alanine. L-Aspartate <=> beta-Alanine + CO2 (R00489, EC 4.1.1.11). Catalysed by aspartate 1-decarboxylase: panD (CRECT_0108).
(5) (R)-Pantoate + beta-Alanine <=> Pantothenate. ATP + (R)-Pantoate + beta-Alanine <=> AMP + Diphosphate + Pantothenate (R02473, EC 6.3.2.1). Catalysed by pantoate--beta-alanine ligase: panC (CRECT_1743).

Further reactions:
2-Phosphoglycolate <=> Glycolate. 2-Phosphoglycolate + H2O <=> Glycolate + Orthophosphate (R01334, EC 3.1.3.18). Catalysed by phosphoglycolate phosphatase: CRECT_0379, CRECT_1008.
Glycolate + Oxygen <=> Glyoxylate + Hydrogen peroxide (R00475, EC 1.1.3.15). Catalysed by glycolate dehydrogenase FAD-linked subunit: CRECT_0817; glycolate dehydrogenase iron-sulfur subunit: CRECT_1827.
Glycine <=> L-Serine. 5,10-Methylenetetrahydrofolate + Glycine + H2O <=> Tetrahydrofolate + L-Serine (R00945, EC 2.1.2.1). Catalysed by glycine hydroxymethyltransferase: glyA (CRECT_0452).
Demethylmenaquinol <=> Menaquinol. Demethylmenaquinol + S-Adenosyl-L-methionine <=> Menaquinol + S-Adenosyl-L-homocysteine (R09736, EC 2.1.1.163). Catalysed by demethylmenaquinone methyltransferase / 2-methoxy-6-polyprenyl-1,4-benzoquinol methylase: ubiE (CRECT_2069).
4-Hydroxybenzoate + all-trans-Polyprenyl diphosphate <=> 4-Hydroxy-3-polyprenylbenzoate. all-trans-Polyprenyl diphosphate + 4-Hydroxybenzoate <=> 4-Hydroxy-3-polyprenylbenzoate + Diphosphate (R05000, EC 2.5.1.39). Catalysed by 4-hydroxybenzoate polyprenyltransferase: ubiA (CRECT_2120).
4-Hydroxy-3-polyprenylbenzoate <=> 2-Polyprenylphenol. 2-Polyprenylphenol + CO2 <=> 4-Hydroxy-3-polyprenylbenzoate (R04985, EC 4.1.1.98). Catalysed by 4-hydroxy-3-polyprenylbenzoate decarboxylase: menA (CRECT_1018).
2-Methoxy-6-all-trans-polyprenyl-1,4-benzoquinol <=> 5-Methoxy-2-methyl-3-(all-trans-polyprenyl)benzene-1,4-diol. S-Adenosyl-L-methionine + 2-Methoxy-6-all-trans-polyprenyl-1,4-benzoquinol <=> S-Adenosyl-L-homocysteine + 5-Methoxy-2-methyl-3-(all-trans-polyprenyl)benzene-1,4-diol (R09737, EC 2.1.1.201). Catalysed by demethylmenaquinone methyltransferase / 2-methoxy-6-polyprenyl-1,4-benzoquinol methylase: ubiE.
D-Mannose 6-phosphate <=> D-Mannose 1-phosphate (R01818, EC 5.4.2.8). Catalysed by phosphomannomutase / phosphoglucomutase: CRECT_0851.
D-Mannose 1-phosphate <=> GDP-mannose. GTP + D-Mannose 1-phosphate <=> Diphosphate + GDP-mannose (R00885, EC 2.7.7.13). Catalysed by mannose-1-phosphate guanylyltransferase: CRECT_0852.

Name of this pathway: Biosynthesis of secondary metabolites - Campylobacter rectus
KEGG pathway crx01110
Class: Pathway map
